GCA_900637515.1 (dienerlab/2026_strain_course): inosine-5'-phosphate biosynthesis I
Organism: an organism or community that the file does not name
5 reactions and 3 genes.

- Adenylosuccinate <-> AMP + Fumarate in the cytosol. N6-(1,2-dicarboxyethyl)AMP AMP-lyase (fumarate-forming) (EC 4.3.2.2), encoded by LR134375_1_1835.
- SAICAR <-> H+ + Fumarate + AICAR in the cytosol. 1-(5'-Phosphoribosyl)-5-amino-4-(N-succinocarboxamide)-imidazole AMP-lyase (EC 4.3.2.2), encoded by LR134375_1_1835.
- 10-Formyltetrahydrofolate + AICAR <-> Tetrahydrofolate + FAICAR in the cytosol. 10-Formyltetrahydrofolate:5'-phosphoribosyl-5-amino-4-imidazolecarboxamide formyltransferase (EC 2.1.2.3), encoded by LR134375_1_342.
- H2O + IMP <-> FAICAR in the cytosol. IMP 1,2-hydrolase (decyclizing) (EC 3.5.4.10), encoded by LR134375_1_342.
- ATP + L-Aspartate + 5'-Phosphoribosyl-4-carboxy-5-aminoimidazole -> Phosphate + H+ + ADP + SAICAR in the cytosol. 1-(5-Phosphoribosyl)-5-amino-4-carboxyimidazole:L-aspartate ligase (ADP-forming) (EC 6.3.2.6), encoded by LR134375_1_338.